(S)-lactate fermentation to propanoate, acetate and hydrogen in an organism or community that the file does not name
Subsystem of filtered-Reactions.tbl (DriesClose/Validation-PaRMMoSaHN), a genome-scale metabolic model of an organism or community that the file does not name. It holds 8 reactions and 12 genes.

1. ATP:acetate phosphotransferase (rxn00225_c0), EC 2.7.2.1
   ATP + Acetate ⇌ ADP + Acetylphosphate  (cytosol)
   Genes: HFBJIN_06555
   KEGG R00315; MetaNetX MNXR95269

2. acetyl-CoA:phosphate acetyltransferase (rxn00173_c0), EC 2.3.1.8
   Phosphate + Acetyl-CoA ⇌ CoA + Acetylphosphate  (cytosol)
   Genes: HFBJIN_06550
   KEGG R00230; MetaNetX MNXR103319

3. (S)-Lactate:NAD+ oxidoreductase (rxn00499_c0), EC 1.1.1.27
   NAD + L-Lactate ⇌ H+ + Pyruvate + NADH  (cytosol)
   Genes: HFBJIN_05510 or HFBJIN_14420 or HFBJIN_20700 or HFBJIN_25060
   KEGG R00703; MetaNetX MNXR101040

4. Acetyl-CoA:formate C-acetyltransferase (rxn00157_c0), EC 2.3.1.54
   Pyruvate + CoA → Formate + Acetyl-CoA  (cytosol)
   Genes: HFBJIN_05485 or HFBJIN_05495
   KEGG R00212; MetaNetX MNXR102514

5. Pyruvate:carbon-dioxide ligase (ADP-forming) (rxn00250_c0), EC 6.4.1.1
   Pyruvate + ATP + H2CO3 → Phosphate + H+ + ADP + Oxaloacetate  (cytosol)
   Genes: HFBJIN_25400
   KEGG R00344; MetaNetX MNXR102391

6. (S)-malate hydro-lyase (fumarate-forming) (rxn00799_c0), EC 4.2.1.2
   L-Malate ⇌ H2O + Fumarate  (cytosol)
   Genes: HFBJIN_12180 or HFBJIN_16740 or HFBJIN_16900
   KEGG R01082; MetaNetX MNXR99705

7. 3-Mercaptolactate:NAD+ oxidoreductase (rxn02228_c0), EC 1.1.1.27
   NAD + 3-Mercaptolactate ⇌ H+ + NADH + Mercaptopyruvate  (cytosol)
   Genes: HFBJIN_05510 or HFBJIN_14420 or HFBJIN_20700 or HFBJIN_25060
   KEGG R03104; MetaNetX MNXR107949

8. propanoyl-CoA:formate C-propanoyltransferase (rxn04794_c0), EC 2.3.1.54
   CoA + 2-Oxobutyrate → Formate + Propionyl-CoA  (cytosol)
   Genes: HFBJIN_05485 or HFBJIN_05495
   KEGG R06987; MetaNetX MNXR102135